# Histidine metabolism - Trueperella pyogenes TP8
KEGG pathway tpyo00340
Organism: Trueperella pyogenes TP8 (Prokaryotes > Bacteria > Actinomycetota > Trueperella)
Genes are placed on KEGG's reference pathway by orthology. The organism may not use every step.
Class: Metabolism > Amino acid metabolism

Histidine biosynthesis, PRPP => histidine (module M00026, partly present)
1) 5-Phospho-alpha-D-ribose 1-diphosphate <=> 1-(5-Phospho-D-ribosyl)-ATP. 1-(5-Phospho-D-ribosyl)-ATP + Diphosphate <=> ATP + 5-Phospho-alpha-D-ribose 1-diphosphate (R01071, EC 2.4.2.17). Catalysed by ATP phosphoribosyltransferase: X956_05725.
2) 1-(5-Phospho-D-ribosyl)-ATP => Phosphoribosyl-AMP. 1-(5-Phospho-D-ribosyl)-ATP + H2O <=> Phosphoribosyl-AMP + Diphosphate (R04035, EC 3.6.1.31). Catalysed by phosphoribosyl-ATP pyrophosphohydrolase: hisE (X956_05730).
3) Phosphoribosyl-AMP => 5-(5-Phospho-D-ribosylaminoformimino)-1-(5-phosphoribosyl)-imidazole-4-carboxamide. Phosphoribosyl-AMP + H2O <=> 5-(5-Phospho-D-ribosylaminoformimino)-1-(5-phosphoribosyl)-imidazole-4-carboxamide (R04037, EC 3.5.4.19). Catalysed by phosphoribosyl-AMP cyclohydrolase: X956_05650.
4) 5-(5-Phospho-D-ribosylaminoformimino)-1-(5-phosphoribosyl)-imidazole-4-carboxamide <=> N-(5'-Phospho-D-1'-ribulosylformimino)-5-amino-1-(5''-phospho-D-ribosyl)-4-imidazolecarboxamide (R04640, EC 5.3.1.16). Catalysed by phosphoribosyl isomerase A: X956_05015.
5) N-(5'-Phospho-D-1'-ribulosylformimino)-5-amino-1-(5''-phospho-D-ribosyl)-4-imidazolecarboxamide => D-erythro-1-(Imidazol-4-yl)glycerol 3-phosphate. N-(5'-Phospho-D-1'-ribulosylformimino)-5-amino-1-(5''-phospho-D-ribosyl)-4-imidazolecarboxamide + L-Glutamine <=> D-erythro-1-(Imidazol-4-yl)glycerol 3-phosphate + 1-(5'-Phosphoribosyl)-5-amino-4-imidazolecarboxamide + L-Glutamate (R04558, EC 4.3.2.10). Catalysed by imidazole glycerol-phosphate synthase subunit HisH: X956_05010.
6) D-erythro-1-(Imidazol-4-yl)glycerol 3-phosphate => 3-(Imidazol-4-yl)-2-oxopropyl phosphate. D-erythro-1-(Imidazol-4-yl)glycerol 3-phosphate <=> 3-(Imidazol-4-yl)-2-oxopropyl phosphate + H2O (R03457, EC 4.2.1.19). Catalysed by imidazoleglycerol-phosphate dehydratase: X956_05000.
7) 3-(Imidazol-4-yl)-2-oxopropyl phosphate <=> L-Histidinol phosphate. L-Histidinol phosphate + 2-Oxoglutarate <=> 3-(Imidazol-4-yl)-2-oxopropyl phosphate + L-Glutamate (R03243, EC 2.6.1.9). Catalysed by histidinol-phosphate aminotransferase: X956_00920, X956_04995.
8) L-Histidinol phosphate => L-Histidinol. L-Histidinol phosphate + H2O <=> L-Histidinol + Orthophosphate (R03013, EC 3.1.3.15). Catalysed by histidinol-phosphatase: X956_08195.
9) L-Histidinol => L-Histidinal. L-Histidinol + NAD+ <=> L-Histidinal + NADH + H+ (R03012, EC 1.1.1.23). Catalysed by histidinol dehydrogenase: X956_04990.
10) L-Histidinal => L-Histidine. L-Histidinal + H2O + NAD+ <=> L-Histidine + NADH + H+ (R01163, EC 1.1.1.23). Catalysed by histidinol dehydrogenase: X956_04990.
